# Metabolic pathways - Fusarium graminearum (part 4 of 10)
KEGG pathway fgr01100
Organism: Fusarium graminearum (Eukaryotes > Fungi > Ascomycetes > Sordariomycetes)
Derived from the reference map by orthology, which does not show that the pathway is active here.

## Neurosporaxanthin biosynthesis, fungi, lycopene => neurosporaxanthin (module M01042, complete in this genome)
Step 1: Lycopene <=> 3,4-Dehydrolycopene. Lycopene + Reduced acceptor + Oxygen <=> 3,4-Dehydrolycopene + Acceptor + H2O (R07518, EC 1.3.99.30). Catalysed by phytoene desaturase (3,4-didehydrolycopene-forming): FGSG_03065.
Step 2: 3,4-Dehydrolycopene <=> Torulene (R10508, EC 5.5.1.19). Catalysed by 15-cis-phytoene synthase / lycopene beta-cyclase: FGSG_03066.
Step 3: Torulene <=> 4'-Apo-beta,psi-caroten-4'-al. Torulene + Oxygen <=> 4'-Apo-beta,psi-caroten-4'-al + 3-Methyl-2-butenal (R09782, EC 1.13.11.59). Catalysed by torulene dioxygenase: FGSG_02625.
Step 4: 4'-Apo-beta,psi-caroten-4'-al <=> Neurosporaxanthin. 4'-Apo-beta,psi-caroten-4'-al + NAD+ + H2O <=> Neurosporaxanthin + NADH + H+ (R09783, EC 1.2.1.82). Catalysed by beta-apo-4'-carotenal oxygenase: FGSG_09960.

## Serine biosynthesis, glycerate-3P => serine (module M00020, complete in this genome)
Step 1: 3-Phospho-D-glycerate <=> 3-Phosphonooxypyruvate. 3-Phospho-D-glycerate + NAD+ <=> 3-Phosphonooxypyruvate + NADH + H+ (R01513, EC 1.1.1.95). Catalysed by D-3-phosphoglycerate dehydrogenase / 2-oxoglutarate reductase: FGSG_07468, FGSG_09483.
Step 2: 3-Phosphonooxypyruvate <=> O-Phospho-L-serine. O-Phospho-L-serine + 2-Oxoglutarate <=> 3-Phosphonooxypyruvate + L-Glutamate (R04173, EC 2.6.1.52). Catalysed by phosphoserine aminotransferase: FGSG_05221.
Step 3: O-Phospho-L-serine <=> L-Serine. O-Phospho-L-serine + H2O <=> L-Serine + Orthophosphate (R00582, EC 3.1.3.3). Catalysed by phosphoserine phosphatase: FGSG_08529.

## Phenylalanine biosynthesis, chorismate => phenylpyruvate => phenylalanine (module M00024, complete in this genome)
Step 1: Chorismate <=> Prephenate (R01715, EC 5.4.99.5). Catalysed by chorismate mutase: FGSG_09602.
Step 2: Prephenate <=> Phenylpyruvate. Prephenate <=> Phenylpyruvate + H2O + CO2 (R01373, EC 4.2.1.51). Catalysed by prephenate dehydratase: FGSG_05482.
Step 3: Phenylpyruvate <=> L-Phenylalanine. L-Phenylalanine + 2-Oxoglutarate <=> Phenylpyruvate + L-Glutamate (R00694, EC 2.6.1.1, 2.6.1.5, 2.6.1.57, 2.6.1.9). Catalysed by histidinol-phosphate aminotransferase: FGSG_09647; aromatic amino acid aminotransferase I / 2-aminoadipate transaminase: FGSG_01285; aspartate aminotransferase, cytoplasmic: FGSG_03981, FGSG_09739, FGSG_11128, FGSG_11459; aspartate aminotransferase, mitochondrial: FGSG_10746.

## C10-C20 isoprenoid biosynthesis, non-plant eukaryotes (module M00367, complete in this genome)
Step 1: Dimethylallyl diphosphate + Isopentenyl diphosphate <=> Geranyl diphosphate. Dimethylallyl diphosphate + Isopentenyl diphosphate <=> Diphosphate + Geranyl diphosphate (R01658, EC 2.5.1.1). Catalysed by farnesyl diphosphate synthase: FGSG_06784; geranylgeranyl diphosphate synthase, type III: FGSG_04591, FGSG_10097.
Step 2: Geranyl diphosphate + Isopentenyl diphosphate <=> trans,trans-Farnesyl diphosphate. Geranyl diphosphate + Isopentenyl diphosphate <=> Diphosphate + trans,trans-Farnesyl diphosphate (R02003, EC 2.5.1.10). Catalysed by farnesyl diphosphate synthase: FGSG_06784; geranylgeranyl diphosphate synthase, type III: FGSG_04591, FGSG_10097.
Step 3: trans,trans-Farnesyl diphosphate + Isopentenyl diphosphate <=> Geranylgeranyl diphosphate. trans,trans-Farnesyl diphosphate + Isopentenyl diphosphate <=> Diphosphate + Geranylgeranyl diphosphate (R02061, EC 2.5.1.29). Catalysed by geranylgeranyl diphosphate synthase, type III: FGSG_04591, FGSG_10097.

## Proline biosynthesis, glutamate => proline (module M00015, complete in this genome)
Step 1: L-Glutamate <=> L-Glutamyl 5-phosphate. ATP + L-Glutamate <=> ADP + L-Glutamyl 5-phosphate (R00239, EC 2.7.2.11). Catalysed by glutamate 5-kinase: FGSG_06961.
Step 2: L-Glutamyl 5-phosphate <=> L-Glutamate 5-semialdehyde. L-Glutamate 5-semialdehyde + Orthophosphate + NADP+ <=> L-Glutamyl 5-phosphate + NADPH + H+ (R03313, EC 1.2.1.41). Catalysed by glutamate-5-semialdehyde dehydrogenase: FGSG_10121.
Step 3: L-Glutamate 5-semialdehyde <=> (S)-1-Pyrroline-5-carboxylate. L-Glutamate 5-semialdehyde <=> (S)-1-Pyrroline-5-carboxylate + H2O (R03314). Non-enzymatic.
Step 4: (S)-1-Pyrroline-5-carboxylate <=> L-Proline. Reaction R01251 (FGSG_03075, FGSG_03917, FGSG_07255), as in step 3 of module M00972.

## Acylglycerol degradation (module M00098, complete in this genome)
Step 1: Triacylglycerol <=> 1,2-Diacyl-sn-glycerol. Triacylglycerol + H2O <=> 1,2-Diacyl-sn-glycerol + Fatty acid (R02250, EC 3.1.1.3). Catalysed by triacylglycerol lipase: FGSG_10020; TAG lipase / steryl ester hydrolase / phospholipase A2 / LPA acyltransferase: FGSG_07555; TAG lipase / lysophosphatidylethanolamine acyltransferase: FGSG_00520; lipase ATG15: FGSG_02519.
Step 2: 1,2-Diacyl-sn-glycerol <=> 1-Acylglycerol. 1,2-Diacyl-sn-glycerol + H2O <=> 1-Acylglycerol + Fatty acid (R02687, EC 3.1.1.3). Catalysed by triacylglycerol lipase: FGSG_10020; TAG lipase / steryl ester hydrolase / phospholipase A2 / LPA acyltransferase: FGSG_07555; TAG lipase / lysophosphatidylethanolamine acyltransferase: FGSG_00520; lipase ATG15: FGSG_02519.
Step 3: 1-Acylglycerol <=> Glycerol. 1-Acylglycerol + H2O <=> Glycerol + Fatty acid (R01351, EC 3.1.1.23). Catalysed by acylglycerol lipase: FGSG_01884; acylglycerol lipase: FGSG_06792.

## UDP-Glc biosynthesis, Glc => UDP-Glc (module M00549, complete in this genome)
Step 1: alpha-D-Glucose <=> alpha-D-Glucose 6-phosphate. Reaction R01786 (FGSG_00500, FGSG_03014, FGSG_08399, FGSG_08774, FGSG_13188), as in step 1 of module M00001.
Step 2: alpha-D-Glucose 6-phosphate <=> D-Glucose 1-phosphate. D-Glucose 1-phosphate <=> alpha-D-Glucose 6-phosphate (R00959, EC 5.4.2.2). Catalysed by phosphoglucomutase: FGSG_00387.
Step 3: D-Glucose 1-phosphate <=> UDP-glucose. UTP + D-Glucose 1-phosphate <=> Diphosphate + UDP-glucose (R00289, EC 2.7.7.9). Catalysed by UTP--glucose-1-phosphate uridylyltransferase: FGSG_00524.

## Pectin degradation (module M00081, complete in this genome)
Step 1: Pectin <=> Pectate. Pectin + n H2O <=> n Methanol + Pectate (R02362, EC 3.1.1.11). Catalysed by pectinesterase: FGSG_03406.
Step 2: Pectate <=> Digalacturonate. Pectate + H2O <=> Digalacturonate + Pectate (R02360, EC 3.2.1.15). Catalysed by polygalacturonase: FGSG_03194, FGSG_11011.
Step 3: Digalacturonate <=> D-Galacturonate. Digalacturonate + H2O <=> 2 D-Galacturonate (R07413, EC 3.2.1.67). Catalysed by galacturan 1,4-alpha-galacturonidase: FGSG_03384, FGSG_07551, FGSG_10708.

## Phosphatidylcholine (PC) biosynthesis, PE => PC (module M00091, complete in this genome)
Step 1: Phosphatidylethanolamine <=> Phosphatidyl-N-methylethanolamine. S-Adenosyl-L-methionine + Phosphatidylethanolamine <=> S-Adenosyl-L-homocysteine + Phosphatidyl-N-methylethanolamine (R02056, EC 2.1.1.17). Catalysed by phosphatidylethanolamine/phosphatidyl-N-methylethanolamine N-methyltransferase: FGSG_08613; phosphatidylethanolamine N-methyltransferase: FGSG_05066.
Step 2: Phosphatidyl-N-methylethanolamine <=> Phosphatidyl-N-dimethylethanolamine. S-Adenosyl-L-methionine + Phosphatidyl-N-methylethanolamine <=> S-Adenosyl-L-homocysteine + Phosphatidyl-N-dimethylethanolamine (R03424, EC 2.1.1.71). Catalysed by phosphatidylethanolamine/phosphatidyl-N-methylethanolamine N-methyltransferase: FGSG_08613.
Step 3: Phosphatidyl-N-dimethylethanolamine <=> Phosphatidylcholine. S-Adenosyl-L-methionine + Phosphatidyl-N-dimethylethanolamine <=> S-Adenosyl-L-homocysteine + Phosphatidylcholine (R01320, EC 2.1.1.71). Catalysed by phosphatidylethanolamine/phosphatidyl-N-methylethanolamine N-methyltransferase: FGSG_08613.

## Phosphatidylethanolamine (PE) biosynthesis, ethanolamine => PE (module M00092, complete in this genome)
Step 1: Ethanolamine <=> Ethanolamine phosphate. ATP + Ethanolamine <=> ADP + Ethanolamine phosphate (R01468, EC 2.7.1.82). Catalysed by ethanolamine kinase: FGSG_01309, FGSG_07566.
Step 2: Ethanolamine phosphate <=> CDP-ethanolamine. CTP + Ethanolamine phosphate <=> Diphosphate + CDP-ethanolamine (R02038, EC 2.7.7.14). Catalysed by ethanolamine-phosphate cytidylyltransferase: FGSG_04571.
Step 3: CDP-ethanolamine <=> Phosphatidylethanolamine. CDP-ethanolamine + 1,2-Diacyl-sn-glycerol <=> CMP + Phosphatidylethanolamine (R02057, EC 2.7.8.1). Catalysed by ethanolaminephosphotransferase: FGSG_08706, FGSG_09402.

## Phosphatidylethanolamine (PE) biosynthesis, PA => PS => PE (module M00093, complete in this genome)
Step 1: Phosphatidate <=> CDP-diacylglycerol. CTP + Phosphatidate <=> Diphosphate + CDP-diacylglycerol (R01799, EC 2.7.7.41). Catalysed by phosphatidate cytidylyltransferase: FGSG_04237.
Step 2: CDP-diacylglycerol <=> Phosphatidylserine. CDP-diacylglycerol + L-Serine <=> CMP + Phosphatidylserine (R01800, EC 2.7.8.8). Catalysed by CDP-diacylglycerol---serine O-phosphatidyltransferase: FGSG_06370.
Step 3: Phosphatidylserine <=> Phosphatidylethanolamine. Phosphatidylserine <=> Phosphatidylethanolamine + CO2 (R02055, EC 4.1.1.65). Catalysed by phosphatidylserine decarboxylase: FGSG_01865, FGSG_02001, FGSG_10007, FGSG_11422.

## Arginine biosynthesis, ornithine => arginine (module M00844, complete in this genome)
Step 1: Carbamoyl phosphate + L-Ornithine <=> L-Citrulline. Carbamoyl phosphate + L-Ornithine <=> Orthophosphate + L-Citrulline (R01398, EC 2.1.3.3). Catalysed by ornithine carbamoyltransferase: FGSG_06281.
Step 2: L-Citrulline + L-Aspartate <=> N-(L-Arginino)succinate. ATP + L-Citrulline + L-Aspartate <=> AMP + Diphosphate + N-(L-Arginino)succinate (R01954, EC 6.3.4.5). Catalysed by argininosuccinate synthase: FGSG_01962, FGSG_06098.
Step 3: N-(L-Arginino)succinate <=> L-Arginine + Fumarate. N-(L-Arginino)succinate <=> Fumarate + L-Arginine (R01086, EC 4.3.2.1). Catalysed by argininosuccinate lyase: FGSG_03694.

## Glycogen biosynthesis, glucose-1P => glycogen/starch (module M00854, complete in this genome)
Step 1: D-Glucose 1-phosphate <=> UDP-glucose. Reaction R00289 (FGSG_00524), as in step 3 of module M00549.
Step 2: UDP-glucose <=> Amylose. UDP-glucose + Amylose <=> UDP + Amylose (R00292, EC 2.4.1.11). Catalysed by glycogen synthase: FGSG_06822; glycogenin: FGSG_01882.
Step 3: From the substrate of step 1: D-Glucose 1-phosphate <=> ADP-glucose. Reaction R00948. No gene is listed for this step.
Step 4: ADP-glucose <=> Amylose. Reaction R02421. No gene is listed for this step.
Step 5: Amylose <=> Starch (R02110, EC 2.4.1.18). Catalysed by 1,4-alpha-glucan branching enzyme: FGSG_04313.

## Ergothioneine biosynthesis, fungi, histidine => ergothioneine (module M01061, complete in this genome)
Step 1: L-Histidine <=> Hercynine. L-Histidine + 3 S-Adenosyl-L-methionine + H+ <=> Hercynine + 3 S-Adenosyl-L-homocysteine (R01169, EC 2.1.1.44). Catalysed by L-histidine Nalpha-methyltransferase / hercynylcysteine S-oxide synthase: FGSG_03421, FGSG_11987, FGSG_12773.
Step 2: Hercynine <=> S-(Hercyn-2-yl)-L-cysteine S-oxide. Hercynine + L-Cysteine + Oxygen <=> S-(Hercyn-2-yl)-L-cysteine S-oxide + H2O (R11014, EC 1.21.3.10). Catalysed by L-histidine Nalpha-methyltransferase / hercynylcysteine S-oxide synthase: FGSG_03421, FGSG_11987, FGSG_12773.
Step 3: S-(Hercyn-2-yl)-L-cysteine S-oxide <=> Ergothioneine. S-(Hercyn-2-yl)-L-cysteine S-oxide + Reduced acceptor <=> Ergothioneine + Pyruvate + Ammonia + Acceptor (R11023, EC 4.4.1.36). Catalysed by hercynylcysteine S-oxide lyase: FGSG_02467.

## GDP-Man biosynthesis, Man => GDP-Man (module M01015, complete in this genome)
Step 1: D-Mannose <=> D-Mannose 6-phosphate. ATP + D-Mannose <=> ADP + D-Mannose 6-phosphate (R01326, EC 2.7.1.1). Catalysed by hexokinase: FGSG_00500, FGSG_03014, FGSG_08399, FGSG_08774, FGSG_13188.
Step 2: D-Mannose 6-phosphate <=> D-Mannose 1-phosphate (R01818, EC 5.4.2.8). Catalysed by phosphomannomutase: FGSG_07113.
Step 3: D-Mannose 1-phosphate <=> GDP-mannose. GTP + D-Mannose 1-phosphate <=> Diphosphate + GDP-mannose (R00885, EC 2.7.7.13). Catalysed by mannose-1-phosphate guanylyltransferase: FGSG_08773.

## Polyamine biosynthesis, arginine => ornithine => putrescine (module M00134, complete in this genome)
Step 1: L-Arginine <=> L-Ornithine. L-Arginine + H2O <=> L-Ornithine + Urea (R00551, EC 3.5.3.1). Catalysed by arginase: FGSG_10967, FGSG_11721.
Step 2: L-Ornithine <=> Putrescine. L-Ornithine <=> Putrescine + CO2 (R00670, EC 4.1.1.17). Catalysed by ornithine decarboxylase: FGSG_05903.

## Glutathione biosynthesis, glutamate => glutathione (module M00118, complete in this genome)
Step 1: L-Glutamate <=> gamma-L-Glutamyl-L-cysteine. ATP + L-Glutamate + L-Cysteine <=> ADP + Orthophosphate + gamma-L-Glutamyl-L-cysteine (R00894, EC 6.3.2.2). Catalysed by glutamate---cysteine ligase catalytic subunit: FGSG_09991; glutamate---cysteine ligase regulatory subunit: FGSG_10036.
Step 2: gamma-L-Glutamyl-L-cysteine <=> Glutathione. ATP + gamma-L-Glutamyl-L-cysteine + Glycine <=> ADP + Orthophosphate + Glutathione (R00497, EC 6.3.2.3). Catalysed by glutathione synthase: FGSG_07268.

## Sphingosine degradation (module M00100, complete in this genome)
Step 1: Sphingosine <=> Sphingosine 1-phosphate. Sphingosine + ATP <=> Sphingosine 1-phosphate + ADP (R01926, EC 2.7.1.91). Catalysed by sphingosine kinase: FGSG_12199.
Step 2: Sphingosine 1-phosphate <=> Ethanolamine phosphate. Sphingosine 1-phosphate <=> Ethanolamine phosphate + Hexadecenal (R06516, EC 4.1.2.27). Catalysed by sphinganine-1-phosphate aldolase: FGSG_04413.

## Glycogen degradation, glycogen => glucose-6P (module M00855, complete in this genome)
Step 1: Starch <=> D-Glucose 1-phosphate. Starch + Orthophosphate <=> Amylose + D-Glucose 1-phosphate (R02111, EC 2.4.1.1). Catalysed by glycogen phosphorylase: FGSG_09613; glycogen debranching enzyme: FGSG_09704.
Step 2: D-Glucose 1-phosphate <=> D-Glucose 6-phosphate (R08639, EC 5.4.2.2). Catalysed by phosphoglucomutase: FGSG_00387.

## Lipoic acid biosynthesis, eukaryotes, octanoyl-ACP => dihydrolipoyl-H (module M00882, complete in this genome)
Step 1: Octanoyl-[acp] <=> [Glycine cleavage system H]-N6-octanoyl-L-lysine. Octanoyl-[acp] + Glycine cleavage system H <=> [Glycine cleavage system H]-N6-octanoyl-L-lysine + Acyl-carrier protein (R12428, EC 2.3.1.181). Catalysed by lipoyl(octanoyl) transferase 2: FGSG_08693.
Step 2: [Glycine cleavage system H]-N6-octanoyl-L-lysine <=> Dihydrolipoylprotein. [Glycine cleavage system H]-N6-octanoyl-L-lysine + [Fe-S] cluster scaffold protein carrying a [4Fe-4S]2+ cluster + 2 S-Adenosyl-L-methionine + 2 Reduced [2Fe-2S] ferredoxin + 8 H+ <=> Dihydrolipoylprotein + [Fe-S] cluster scaffold protein + 2 Hydrogen sulfide + 4 Fe2+ + 2 L-Methionine + 2 5'-Deoxyadenosine + 2 Oxidized [2Fe-2S] ferredoxin (R12424, EC 2.8.1.8). Catalysed by lipoyl synthase: FGSG_09444.

## Ferricrocin biosynthesis, ornithine => ferricrocin (module M01070, complete in this genome)
Step 1: L-Ornithine <=> N5-Hydroxy-L-ornithine. L-Ornithine + NADPH + H+ + Oxygen <=> N5-Hydroxy-L-ornithine + NADP+ + H2O (R10789, EC 1.14.13.195, 1.14.13.196). Catalysed by L-ornithine N5-monooxygenase: FGSG_05371.
Step 2: N5-Hydroxy-L-ornithine <=> N5-Acetyl-N5-hydroxy-L-ornithine. N5-Hydroxy-L-ornithine + Acetyl-CoA <=> N5-Acetyl-N5-hydroxy-L-ornithine + CoA (R13749, EC 2.3.1.-). Catalysed by N5-hydroxyornithine acetyltransferase: FGSG_10426.
Step 3: N5-Acetyl-N5-hydroxy-L-ornithine <=> Ferricrocin. 3 N5-Acetyl-N5-hydroxy-L-ornithine + 2 Glycine + L-Serine <=> Ferricrocin (R13750). Catalysed by ferricrocin synthase: FGSG_05372, FGSG_11026.

## UDP-GlcA/GalA biosynthesis, UDP-Glc => UDP-GlcA => UDP-GalA (module M00999, complete in this genome)
Step 1: UDP-glucose <=> UDP-glucuronate. UDP-glucose + H2O + 2 NAD+ <=> UDP-glucuronate + 2 NADH + 2 H+ (R00286, EC 1.1.1.22). Catalysed by UDPglucose 6-dehydrogenase: FGSG_04232.
Step 2: UDP-glucuronate <=> UDP-D-galacturonate (R01385, EC 5.1.3.6). Catalysed by UDP-glucuronate 4-epimerase: FGSG_03048.

## Fatty acid elongation in mitochondria (module M00085, partly present)
Step 1: Acyl-CoA + Acetyl-CoA => 3-Oxoacyl-CoA. Reaction R00391. No gene is listed for this step.
Step 2: 3-Oxoacyl-CoA => (3S)-3-Hydroxyacyl-CoA. (3S)-3-Hydroxyacyl-CoA + NAD+ <=> 3-Oxoacyl-CoA + NADH + H+ (R01778, EC 1.1.1.35). Catalysed by 3-hydroxyacyl-CoA dehydrogenase: FGSG_00090.
Step 3: (3S)-3-Hydroxyacyl-CoA => trans-2,3-Dehydroacyl-CoA. (3S)-3-Hydroxyacyl-CoA <=> trans-2,3-Dehydroacyl-CoA + H2O (R02685, EC 4.2.1.17). Catalysed by enoyl-CoA hydratase: FGSG_03244, FGSG_11295, FGSG_13111.
Step 4: trans-2,3-Dehydroacyl-CoA => Acyl-CoA. Acyl-CoA + NADP+ <=> trans-2,3-Dehydroacyl-CoA + NADPH + H+ (R07162, EC 1.3.1.38). Catalysed by mitochondrial enoyl-[acyl-carrier protein] reductase / trans-2-enoyl-CoA reductase: FGSG_08521.
Step 5: From the substrate of step 1: Butanoyl-CoA + Acetyl-CoA <=> 3-Oxohexanoyl-CoA. Reaction R01177 (FGSG_05087, FGSG_09321, FGSG_04243, FGSG_09503), as in step 24 of module M00087.
Step 6: 3-Oxohexanoyl-CoA <=> (S)-Hydroxyhexanoyl-CoA. Reaction R04748 (FGSG_00090), as in step 23 of module M00087.
Step 7: (S)-Hydroxyhexanoyl-CoA <=> trans-Hex-2-enoyl-CoA. Reaction R04749 (FGSG_03244, FGSG_11295, FGSG_13111), as in step 22 of module M00087.
Step 8: trans-Hex-2-enoyl-CoA <=> Hexanoyl-CoA. trans-Hex-2-enoyl-CoA + NADPH + H+ <=> Hexanoyl-CoA + NADP+ (R06985, EC 1.3.1.38). Catalysed by mitochondrial enoyl-[acyl-carrier protein] reductase / trans-2-enoyl-CoA reductase: FGSG_08521.
Step 9: Hexanoyl-CoA + Acetyl-CoA <=> 3-Oxooctanoyl-CoA. Reaction R04747 (FGSG_04243, FGSG_09503), as in step 20 of module M00087.
Step 10: 3-Oxooctanoyl-CoA <=> (S)-3-Hydroxyoctanoyl-CoA. Reaction R04745 (FGSG_00090), as in step 19 of module M00087.
Step 11: (S)-3-Hydroxyoctanoyl-CoA <=> trans-Oct-2-enoyl-CoA. Reaction R04746 (FGSG_03244, FGSG_11295, FGSG_13111), as in step 18 of module M00087.
Step 12: trans-Oct-2-enoyl-CoA <=> Octanoyl-CoA. Octanoyl-CoA + NADP+ <=> trans-Oct-2-enoyl-CoA + NADPH + H+ (R03776, EC 1.3.1.38). Catalysed by mitochondrial enoyl-[acyl-carrier protein] reductase / trans-2-enoyl-CoA reductase: FGSG_08521.
Step 13: Octanoyl-CoA + Acetyl-CoA <=> 3-Oxodecanoyl-CoA. Reaction R03778 (FGSG_04243, FGSG_09503), as in step 16 of module M00087.
Step 14: 3-Oxodecanoyl-CoA <=> (S)-Hydroxydecanoyl-CoA. Reaction R04743 (FGSG_00090), as in step 15 of module M00087.
Step 15: (S)-Hydroxydecanoyl-CoA <=> trans-Dec-2-enoyl-CoA. Reaction R04744 (FGSG_03244, FGSG_11295, FGSG_13111), as in step 14 of module M00087.
Step 16: trans-Dec-2-enoyl-CoA <=> Decanoyl-CoA. Decanoyl-CoA + NADP+ <=> trans-Dec-2-enoyl-CoA + NADPH + H+ (R04753, EC 1.3.1.38). Catalysed by mitochondrial enoyl-[acyl-carrier protein] reductase / trans-2-enoyl-CoA reductase: FGSG_08521.
Step 17: Decanoyl-CoA + Acetyl-CoA <=> 3-Oxododecanoyl-CoA. Reaction R04742 (FGSG_04243, FGSG_09503), as in step 12 of module M00087.
Step 18: 3-Oxododecanoyl-CoA <=> (S)-3-Hydroxydodecanoyl-CoA. Reaction R04741 (FGSG_00090), as in step 11 of module M00087.
Step 19: (S)-3-Hydroxydodecanoyl-CoA <=> 2-trans-Dodecenoyl-CoA. Reaction R04170 (FGSG_03244, FGSG_11295, FGSG_13111), as in step 10 of module M00087.
Step 20: 2-trans-Dodecenoyl-CoA <=> Lauroyl-CoA. Lauroyl-CoA + NADP+ <=> 2-trans-Dodecenoyl-CoA + NADPH + H+ (R03856, EC 1.3.1.38). Catalysed by mitochondrial enoyl-[acyl-carrier protein] reductase / trans-2-enoyl-CoA reductase: FGSG_08521.
Step 21: Lauroyl-CoA + Acetyl-CoA <=> 3-Oxotetradecanoyl-CoA. Reaction R03858 (FGSG_04243, FGSG_09503), as in step 8 of module M00087.
Step 22: 3-Oxotetradecanoyl-CoA <=> (S)-3-Hydroxytetradecanoyl-CoA. Reaction R04739 (FGSG_00090), as in step 7 of module M00087.
Step 23: (S)-3-Hydroxytetradecanoyl-CoA <=> trans-Tetradec-2-enoyl-CoA. Reaction R04740 (FGSG_03244, FGSG_11295, FGSG_13111), as in step 6 of module M00087.
Step 24: trans-Tetradec-2-enoyl-CoA <=> Tetradecanoyl-CoA. Tetradecanoyl-CoA + NADP+ <=> trans-Tetradec-2-enoyl-CoA + NADPH + H+ (R03989, EC 1.3.1.38). Catalysed by mitochondrial enoyl-[acyl-carrier protein] reductase / trans-2-enoyl-CoA reductase: FGSG_08521.
Step 25: Tetradecanoyl-CoA + Acetyl-CoA <=> 3-Oxopalmitoyl-CoA. Reaction R03991 (FGSG_04243, FGSG_09503), as in step 4 of module M00087.
Step 26: 3-Oxopalmitoyl-CoA <=> (S)-3-Hydroxyhexadecanoyl-CoA. Reaction R04737 (FGSG_00090), as in step 3 of module M00087.
Step 27: (S)-3-Hydroxyhexadecanoyl-CoA <=> trans-Hexadec-2-enoyl-CoA. Reaction R04738 (FGSG_03244, FGSG_11295, FGSG_13111), as in step 2 of module M00087.
Step 28: trans-Hexadec-2-enoyl-CoA <=> Palmitoyl-CoA. Palmitoyl-CoA + NADP+ <=> trans-Hexadec-2-enoyl-CoA + NADPH + H+ (R01278, EC 1.3.1.38). Catalysed by mitochondrial enoyl-[acyl-carrier protein] reductase / trans-2-enoyl-CoA reductase: FGSG_08521.

## Cholesterol biosynthesis, FPP => cholesterol (module M00101, partly present)
Step 1: trans,trans-Farnesyl diphosphate <=> Presqualene diphosphate. Reaction R00702 (FGSG_09381), as in step 1 of module M00102.
Step 2: Presqualene diphosphate <=> Squalene. Reaction R02872 (FGSG_09381), as in step 2 of module M00102.
Step 3: Squalene <=> (S)-2,3-Epoxysqualene. Reaction R02874 (FGSG_06215), as in step 3 of module M00102.
Step 4: (S)-2,3-Epoxysqualene <=> Lanosterol. Reaction R03199 (FGSG_05950), as in step 4 of module M00102.
Step 5: Lanosterol <=> 4,4-Dimethyl-5alpha-cholesta-8,14,24-trien-3beta-ol. Reaction R05640 (FGSG_01000, FGSG_04092, FGSG_11024), as in step 5 of module M00102.
Step 6: 4,4-Dimethyl-5alpha-cholesta-8,14,24-trien-3beta-ol <=> 14-Demethyllanosterol. Reaction R05639 (FGSG_02346, FGSG_06606), as in step 6 of module M00102.
Step 7: 14-Demethyllanosterol <=> 4alpha-Methylzymosterol-4-carboxylate. Reaction R07509 (FGSG_09830), as in step 7 of module M00102.
Step 8: 4alpha-Methylzymosterol-4-carboxylate <=> 3-Keto-4-methylzymosterol. Reaction R07494 (FGSG_01203, FGSG_11714), as in step 8 of module M00102.
Step 9: 3-Keto-4-methylzymosterol <=> 4alpha-Methylzymosterol. Reaction R07495 (FGSG_13596), as in step 9 of module M00102.
Step 10: 4alpha-Methylzymosterol <=> 4alpha-Carboxy-5alpha-cholesta-8,24-dien-3beta-ol. Reaction R12403 (FGSG_09830), as in step 10 of module M00102.
Step 11: 4alpha-Carboxy-5alpha-cholesta-8,24-dien-3beta-ol <=> Zymosterone. Reaction R12404 (FGSG_01203, FGSG_11714), as in step 11 of module M00102.
Step 12: Zymosterone <=> Zymosterol. Reaction R12405 (FGSG_13596), as in step 12 of module M00102.
Step 13: Zymosterol <=> 5alpha-Cholest-8-en-3beta-ol. Zymosterol + NADPH + H+ <=> 5alpha-Cholest-8-en-3beta-ol + NADP+ (R07498, EC 1.3.1.72). Catalysed by Delta24-sterol reductase: FGSG_03444, FGSG_05921, FGSG_09265.
Step 14: 5alpha-Cholest-8-en-3beta-ol <=> Lathosterol. Lathosterol <=> 5alpha-Cholest-8-en-3beta-ol (R03353, EC 5.3.3.5). Catalysed by cholestenol Delta-isomerase: FGSG_12748, FGSG_13888.
Step 15: Lathosterol <=> 7-Dehydrocholesterol. Lathosterol + 2 Ferrocytochrome b5 + Oxygen + 2 H+ <=> 7-Dehydrocholesterol + 2 Ferricytochrome b5 + 2 H2O (R07215, EC 1.14.19.20). Catalysed by Delta7-sterol 5-desaturase: FGSG_02502, FGSG_04994.
Step 16: 7-Dehydrocholesterol <=> Cholesterol. Cholesterol + NAD+ <=> 7-Dehydrocholesterol + NADH + H+ (R01451, EC 1.3.1.21). Catalysed by 7-dehydrocholesterol reductase: FGSG_03443. Alternatively: Cholesterol + NADP+ <=> 7-Dehydrocholesterol + NADPH + H+ (R01456, EC 1.3.1.21). Catalysed by 7-dehydrocholesterol reductase: FGSG_03443.

## Reductive pentose phosphate cycle (Calvin cycle) (module M00165, partly present)
Step 1: CO2 + D-Ribulose 1,5-bisphosphate <=> 3-Phospho-D-glycerate. Reaction R00024. No gene is listed for this step.
Step 2: 3-Phospho-D-glycerate <=> 3-Phospho-D-glyceroyl phosphate. Reaction R01512 (FGSG_03992), as in step 7 of module M00001.
Step 3: 3-Phospho-D-glyceroyl phosphate <=> D-Glyceraldehyde 3-phosphate. Reaction R01061 (FGSG_06257), as in step 6 of module M00001.
Step 4: D-Glyceraldehyde 3-phosphate <=> Glycerone phosphate. Reaction R01015 (FGSG_06702), as in step 5 of module M00001.
Step 5: D-Glyceraldehyde 3-phosphate + Glycerone phosphate <=> D-Fructose 1,6-bisphosphate. Reaction R01068 (FGSG_02770, FGSG_08044), as in step 4 of module M00001.
Step 6: D-Fructose 1,6-bisphosphate <=> D-Fructose 6-phosphate. Reaction R00762 (FGSG_09280), as in step 8 of module M00003.
Step 7: D-Fructose 6-phosphate + D-Glyceraldehyde 3-phosphate <=> D-Erythrose 4-phosphate + D-Xylulose 5-phosphate. Reaction R01067 (FGSG_09998), as in step 8 of module M00004.
Step 8: D-Erythrose 4-phosphate + Glycerone phosphate <=> Sedoheptulose 1,7-bisphosphate. Sedoheptulose 1,7-bisphosphate <=> Glycerone phosphate + D-Erythrose 4-phosphate (R01829, EC 4.1.2.13). Catalysed by fructose-bisphosphate aldolase, class II: FGSG_02770, FGSG_08044.
Step 9: From the product of step 7: D-Erythrose 4-phosphate + D-Fructose 6-phosphate <=> Sedoheptulose 7-phosphate + D-Glyceraldehyde 3-phosphate. Reaction R08575 (FGSG_08723), as in step 7 of module M00004.
Step 10: From the product of step 8: Sedoheptulose 1,7-bisphosphate <=> Sedoheptulose 7-phosphate. Sedoheptulose 1,7-bisphosphate + H2O <=> Sedoheptulose 7-phosphate + Orthophosphate (R01845, EC 3.1.3.37). Catalysed by sedoheptulose-bisphosphatase: FGSG_03127.
Step 11: Sedoheptulose 7-phosphate + D-Glyceraldehyde 3-phosphate <=> D-Ribose 5-phosphate + D-Xylulose 5-phosphate. Reaction R01641 (FGSG_09998), as in step 6 of module M00004.
Step 12: D-Ribose 5-phosphate <=> D-Ribulose 5-phosphate. Reaction R01056 (FGSG_02480, FGSG_08045), as in step 5 of module M00004.
Step 13: From the product of step 11: D-Xylulose 5-phosphate <=> D-Ribulose 5-phosphate. Reaction R01529 (FGSG_00589), as in step 4 of module M00004.
Step 14: D-Ribulose 5-phosphate <=> D-Ribulose 1,5-bisphosphate. Reaction R01523. No gene is listed for this step.

## Tetrahydrofolate biosynthesis, GTP => THF (module M00126, partly present)
Step 1: GTP <=> Formamidopyrimidine nucleoside triphosphate. GTP + H2O <=> Formamidopyrimidine nucleoside triphosphate (R00428, EC 3.5.4.16). Catalysed by GTP cyclohydrolase IA: FGSG_05854.
Step 2: Formamidopyrimidine nucleoside triphosphate <=> 2,5-Diaminopyrimidine nucleoside triphosphate. Formamidopyrimidine nucleoside triphosphate + H2O <=> 2,5-Diaminopyrimidine nucleoside triphosphate + Formate (R05046, EC 3.5.4.16). Catalysed by GTP cyclohydrolase IA: FGSG_05854.
Step 3: 2,5-Diaminopyrimidine nucleoside triphosphate <=> 2,5-Diamino-6-(5'-triphosphoryl-3',4'-trihydroxy-2'-oxopentyl)-amino-4-oxopyrimidine (R05048, EC 3.5.4.16). Catalysed by GTP cyclohydrolase IA: FGSG_05854.
Step 4: 2,5-Diamino-6-(5'-triphosphoryl-3',4'-trihydroxy-2'-oxopentyl)-amino-4-oxopyrimidine <=> 7,8-Dihydroneopterin 3'-triphosphate. 7,8-Dihydroneopterin 3'-triphosphate + H2O <=> 2,5-Diamino-6-(5'-triphosphoryl-3',4'-trihydroxy-2'-oxopentyl)-amino-4-oxopyrimidine (R04639, EC 3.5.4.16). Catalysed by GTP cyclohydrolase IA: FGSG_05854.
Step 5: 7,8-Dihydroneopterin 3'-triphosphate <=> Dihydroneopterin phosphate. Reaction R04638. No gene is listed for this step.
Step 6: Dihydroneopterin phosphate <=> 7,8-Dihydroneopterin. Reaction R04621. No gene is listed for this step.
Alternative to steps 5-6: 7,8-Dihydroneopterin 3'-triphosphate <=> 7,8-Dihydroneopterin. 7,8-Dihydroneopterin 3'-triphosphate + 3 H2O <=> 7,8-Dihydroneopterin + 3 Orthophosphate (R04620, EC 3.1.3.1). Catalysed by alkaline phosphatase: FGSG_04152; alkaline phosphatase D: FGSG_06114, FGSG_06610.
Step 7: 7,8-Dihydroneopterin <=> 6-(Hydroxymethyl)-7,8-dihydropterin. Reaction R03504. No gene is listed for this step.
Step 8: 6-(Hydroxymethyl)-7,8-dihydropterin <=> 6-Hydroxymethyl-7,8-dihydropterin diphosphate. ATP + 6-(Hydroxymethyl)-7,8-dihydropterin <=> AMP + 6-Hydroxymethyl-7,8-dihydropterin diphosphate (R03503, EC 2.7.6.3). Catalysed by 2-amino-4-hydroxy-6-hydroxymethyldihydropteridine diphosphokinase / dihydropteroate synthase: FGSG_09710.
Step 9: From the product of step 7: 6-(Hydroxymethyl)-7,8-dihydropterin <=> Dihydropteroate. 6-(Hydroxymethyl)-7,8-dihydropterin + 4-Aminobenzoate <=> Dihydropteroate + H2O (R03066, EC 2.5.1.15). Catalysed by 2-amino-4-hydroxy-6-hydroxymethyldihydropteridine diphosphokinase / dihydropteroate synthase: FGSG_09710.
Step 10: From the product of step 8: 6-Hydroxymethyl-7,8-dihydropterin diphosphate <=> Dihydropteroate. 6-Hydroxymethyl-7,8-dihydropterin diphosphate + 4-Aminobenzoate <=> Diphosphate + Dihydropteroate (R03067, EC 2.5.1.15). Catalysed by 2-amino-4-hydroxy-6-hydroxymethyldihydropteridine diphosphokinase / dihydropteroate synthase: FGSG_09710.
Step 11: Dihydropteroate <=> Dihydrofolate. ATP + Dihydropteroate + L-Glutamate <=> ADP + Orthophosphate + Dihydrofolate (R02237, EC 6.3.2.12, 6.3.2.17). Catalysed by folylpolyglutamate synthase: FGSG_00684, FGSG_00685; dihydrofolate synthase: FGSG_10379.
Step 12: Dihydrofolate <=> Tetrahydrofolate. Tetrahydrofolate + NAD+ <=> Dihydrofolate + NADH + H+ (R00936, EC 1.5.1.3). Catalysed by dihydrofolate reductase: FGSG_07210. Alternatively: Tetrahydrofolate + NADP+ <=> Dihydrofolate + NADPH + H+ (R00939, EC 1.5.1.3). Catalysed by dihydrofolate reductase: FGSG_07210.

## GPI-anchor biosynthesis, core oligosaccharide (module M00065, partly present)
Step 1: 1-Phosphatidyl-D-myo-inositol <=> (GlcNAc)1 (Ino-P)1. UDP-N-acetyl-D-glucosamine + 1-Phosphatidyl-D-myo-inositol <=> UDP + G00143 (R05916, EC 2.4.1.198). Catalysed by phosphatidylinositol N-acetylglucosaminyltransferase subunit A: FGSG_00960; phosphatidylinositol N-acetylglucosaminyltransferase subunit H: FGSG_10836; phosphatidylinositol N-acetylglucosaminyltransferase subunit C: FGSG_08555; phosphatidylinositol N-acetylglucosaminyltransferase subunit Q: FGSG_06057; phosphatidylinositol N-acetylglucosaminyltransferase subunit P: FGSG_11847; dolichol phosphate-mannose biosynthesis regulatory protein: FGSG_07213.
Step 2: (GlcNAc)1 (Ino-P)1 <=> (GlcN)1 (Ino-P)1. G00143 + H2O <=> G00144 + Acetate (R05917, EC 3.5.1.89). Catalysed by N-acetylglucosaminylphosphatidylinositol deacetylase: FGSG_12307.
Step 3: (GlcN)1 (Ino-P)1 <=> (GlcN)1 (Ino(acyl)-P)1. G00144 + Palmitoyl-CoA <=> G00145 + CoA (R05918, EC 2.3.-.-). Catalysed by glucosaminylphosphatidylinositol acyltransferase: FGSG_00700.
Step 4: (GlcN)1 (Ino(acyl)-P)1 <=> (GlcN)1 (Ino(acyl)-P)1 (Man)1. Dolichyl phosphate D-mannose + G00145 <=> Dolichyl phosphate + G00146 (R05919, EC 2.4.1.-). Catalysed by GPI mannosyltransferase 1 subunit M: FGSG_09385.
Step 5: (GlcN)1 (Ino(acyl)-P)1 (Man)1 <=> (GlcN)1 (Ino(acyl)-P)1 (Man)2. G00146 + Dolichyl phosphate D-mannose <=> G13128 + Dolichyl phosphate (R12350, EC 2.4.1.-). Catalysed by GPI mannosyltransferase 2: FGSG_09255.
Step 6: (GlcN)1 (Ino(acyl)-P)1 (Man)2 <=> (GlcN)1 (Ino(acyl)-P)1 (Man)2 (EtN)1 (P)1. G13128 + Phosphatidylethanolamine <=> G00148 + 1,2-Diacyl-sn-glycerol (R12351, EC 2.7.-.-). Catalysed by GPI ethanolamine phosphate transferase 1: FGSG_01935.
Step 7: (GlcN)1 (Ino(acyl)-P)1 (Man)2 (EtN)1 (P)1 <=> (GlcN)1 (Ino(acyl)-P)1 (Man)3 (EtN)1 (P)1. Dolichyl phosphate D-mannose + G00148 <=> Dolichyl phosphate + G00149 (R05922, EC 2.4.1.-). Catalysed by GPI mannosyltransferase 3: FGSG_05545.
Step 8: (GlcN)1 (Ino(acyl)-P)1 (Man)3 (EtN)1 (P)1 <=> (GlcN)1 (Ino(acyl)-P)1 (Man)3 (EtN)2 (P)2. Phosphatidylethanolamine + G00149 <=> 1,2-Diacyl-sn-glycerol + G13044 (R08107, EC 2.7.-.-). Catalysed by GPI ethanolamine phosphate transferase 2/3 subunit F: FGSG_10223; GPI ethanolamine phosphate transferase 3 subunit O: FGSG_05591.
Step 9: (GlcN)1 (Ino(acyl)-P)1 (Man)3 (EtN)2 (P)2 <=> (GlcN)1 (Ino(acyl)-P)1 (Man)3 (EtN)3 (P)3. Phosphatidylethanolamine + G13044 <=> 1,2-Diacyl-sn-glycerol + G13152 (R12702, EC 2.7.-.-). Catalysed by GPI ethanolamine phosphate transferase 2/3 subunit F: FGSG_10223; ethanolamine phosphate transferase 2 subunit G: FGSG_02509.

## Heme biosynthesis, plants and bacteria, glutamate => heme (module M00121, partly present)
Step 1: L-Glutamate <=> L-Glutamyl-tRNA(Glu). tRNA(Glu) + L-Glutamate + ATP <=> L-Glutamyl-tRNA(Glu) + Diphosphate + AMP (R05578, EC 6.1.1.17). Catalysed by glutamyl-tRNA synthetase: FGSG_04122, FGSG_04582.
Step 2: L-Glutamyl-tRNA(Glu) <=> (S)-4-Amino-5-oxopentanoate. Reaction R04109. No gene is listed for this step.
Step 3: (S)-4-Amino-5-oxopentanoate <=> 5-Aminolevulinate. 5-Aminolevulinate <=> (S)-4-Amino-5-oxopentanoate (R02272, EC 5.4.3.8). Catalysed by glutamate-1-semialdehyde 2,1-aminomutase: FGSG_01186.
Step 4: 5-Aminolevulinate <=> Porphobilinogen. Reaction R00036 (FGSG_10080), as in step 2 of module M00868.
Step 5: Porphobilinogen <=> Hydroxymethylbilane. Reaction R00084 (FGSG_08977), as in step 3 of module M00868.
Step 6: Hydroxymethylbilane <=> Uroporphyrinogen III. Reaction R03165 (FGSG_06387), as in step 4 of module M00868.
Step 7: Uroporphyrinogen III <=> Coproporphyrinogen III. Reaction R03197 (FGSG_01361), as in step 5 of module M00868.
Step 8: Coproporphyrinogen III <=> Protoporphyrinogen IX. Reaction R03220 (FGSG_10739), as in step 6 of module M00868.
Step 9: Protoporphyrinogen IX <=> Protoporphyrin. Reaction R03222 (FGSG_01281), as in step 7 of module M00868.
Step 10: Protoporphyrin <=> Heme. Reaction R00310 (FGSG_05316), as in step 8 of module M00868.

## Photorespiration (module M00532, partly present)
Step 1: D-Ribulose 1,5-bisphosphate <=> 2-Phosphoglycolate + 3-Phospho-D-glycerate. Reaction R03140. No gene is listed for this step.
